One subsystem of Path2Models BMID000000141737, a genome-scale metabolic model of Francisella tularensis subsp. holarctica (strain FTNF002-00 / FTA): 6 reactions and 3 genes.
The model assigns no subsystems; reactions are grouped by the KEGG pathway of their KEGG reaction, so a group may be only a fragment of its pathway. Arrows are two-way because the pipeline did not curate directions.

reaction | equation | compartment | EC | gene rule | PMID
R07771 | AMP + a [lipoyl-carrier protein] N6-lipoyl-L-lysine ⇌ lipoyl-AMP(1-) + apoprotein | intracellular | 2.7.7.63 | FTA_1018 | -
ATP:lipoate adenylyltransferase | H(+) + lipoate + ATP ⇌ diphosphate(3-) + lipoyl-AMP(1-) | intracellular | 2.7.7.63 | FTA_1018 | -
lipoyl-[acp]:protein N6-lipoyltransferase | holo-[acyl-carrier protein] + a [lipoyl-carrier protein] N6-lipoyl-L-lysine ⇌ Lipoyl-[acp] + apoprotein | intracellular | 2.3.1.181 | FTA_1117 | -
octanoyl-[acp]:sulfur sulfurtransferase | 2 5'-deoxyadenosine + 2 L-methionine zwitterion + Lipoyl-[acp] ⇌ 2 S-adenosyl-L-methionine + 2 a sulfur acceptor + octanoyl-[acyl-carrier protein] | intracellular | 2.8.1.8 | FTA_0977 | -
protein N6-(octanoyl)lysine:sulfur sulfurtransferase | 2 5'-deoxyadenosine + 2 L-methionine zwitterion + a [lipoyl-carrier protein] N6-lipoyl-L-lysine ⇌ 2 S-adenosyl-L-methionine + Protein N6-(octanoyl)lysine + 2 a sulfur acceptor | intracellular | 2.8.1.8 | FTA_0977 | -
octanoyl-[acp]:protein N6-octanoyltransferase | apoprotein + octanoyl-[acyl-carrier protein] ⇌ Protein N6-(octanoyl)lysine + holo-[acyl-carrier protein] | intracellular | 2.3.1.181 | FTA_1117 | -

Genes: FTA_0977, FTA_1117, FTA_1018

Subsystem: Lipoic acid metabolism